Inorganic Ion Transport and Metabolism in an organism or community that the file does not name
Subsystem of SRR9222056.asm1 (Gibbons-Lab/2021_microbiome_course_data), a genome-scale metabolic model of an organism or community that the file does not name. It holds 49 reactions and 61 genes.
The model file names no subsystems; reactions are grouped by the subsystem or pathway that their identifiers have in BiGG, VMH, KEGG or MetaCyc, so a group may be only a fragment of its pathway.

- Calcium [cytosol] + H+ [periplasm] => Calcium [periplasm] + H+ [cytosol]. Calcium (Ca+2) transport out via proton antiport (periplasm), encoded by k79_123_9. MetaNetX MNXR96437.
- Calcium [cytosol] + Sodium [periplasm] <=> Calcium [periplasm] + Sodium [cytosol]. Calcium / sodium antiporter (1:1), encoded by k79_45_3. Rhea 29255, 29256; MetaNetX MNXR96460.
- ATP [cytosol] + Copper [cytosol] + H2O [cytosol] => ADP [cytosol] + Copper [periplasm] + H+ [cytosol] + Phosphate [cytosol]. Copper (Cu+2) ABC transporter (periplasm) (EC 3.6.3.4), encoded by k79_118_19 or k79_118_3. Rhea 10376, 10377; MetaNetX MNXR96950.
- ATP [cytosol] + Fe2+ [periplasm] + H2O [cytosol] => ADP [cytosol] + Fe2+ [cytosol] + H+ [cytosol] + Phosphate [cytosol]. Iron (II) transport via ABC system (periplasm), encoded by k79_125_157 or k79_33_4 or k79_55_81. MetaNetX MNXR99504.
- ATP [cytosol] + Fe(III)dicitrate [periplasm] + H2O [cytosol] => ADP [cytosol] + 2 Citrate [cytosol] + Iron (Fe3+) [cytosol] + H+ [cytosol] + Phosphate [cytosol]. Iron transport from ferric-dicitrate via ABC system (periplasm), encoded by k79_103_91 or (k79_103_64 and k79_103_65) or (k79_56_10 and k79_56_11) or (k79_56_11 and k79_56_9) or (k79_103_26 and k79_103_27 and k79_103_89). MetaNetX MNXR99508.
- ATP [cytosol] + Fe-enterobactin [periplasm] + H2O [cytosol] => ADP [cytosol] + Fe-enterobactin [cytosol] + H+ [cytosol] + Phosphate [cytosol]. Fe-enterobactin transport via ABC system (periplasm) (EC 3.6.3.34), encoded by (k79_103_89 and k79_103_90 and k79_103_91) or (k79_103_26 and k79_103_88 and k79_103_89 and k79_103_91) or (k79_103_88 and k79_103_89 and k79_103_90 and k79_103_91). MetaNetX MNXR99546.
- 2 Fe-enterobactin + Reduced riboflavin => 2 Enterochelin + 2 Fe2+ + 2 H+ + Riboflavin C17H20N4O6 in the cytosol. Fe-enterobactin reduction (Fe(III)-unloading), no gene assigned. MetaNetX MNXR99545.
- Enterochelin [periplasm] + H+ [periplasm] => Enterochelin [extracellular space] + H+ [cytosol]. Enterochelin transport (secretion periplasm), no gene assigned. MetaNetX MNXR99548.
- 4 Fe2+ + 4 H+ + O2 => 4 Iron (Fe3+) + 2 H2O in the periplasm. Ferroxidase (EC 1.16.3.1), no gene assigned. Rhea 11148, 11149; KEGG R00078; MetaNetX MNXR99561.
- ATP [cytosol] + Iron (Fe3+) [periplasm] + H2O [cytosol] => ADP [cytosol] + Iron (Fe3+) [cytosol] + H+ [cytosol] + Phosphate [cytosol]. Iron (III) transport via ABC system (periplasm to cytoplasm) (EC 3.6.3.30), encoded by k79_125_157 or k79_82_24 or (k79_125_157 and k79_21_86). Rhea 12332, 12333; MetaNetX MNXR99525.
- Hydrogen sulfide + 2 O2 => 2 H+ + Sulfate in the cytosol. Hydrogen sulfide oxidation, spontaneous (no gene). MetaNetX MNXR100493.
- ATP [cytosol] + H2O [cytosol] + Mercury charged 2 [cytosol] => ADP [cytosol] + H+ [cytosol] + Mercury charged 2 [periplasm] + Phosphate [cytosol]. Mercury (Hg+2) ABC transporter (periplasm), encoded by k79_118_19. MetaNetX MNXR100623.
- Magnesium [periplasm] => Magnesium [cytosol]. Magnesium (+2) transport in via diffusion, encoded by k79_125_112. Rhea 29827, 29828; MetaNetX MNXR101507.
- ATP [cytosol] + H2O [cytosol] + Magnesium [periplasm] => ADP [cytosol] + H+ [cytosol] + Magnesium [cytosol] + Phosphate [cytosol]. Magnesium (Mg+2) ABC transporter (ubtake, periplasm) (EC 3.6.3.2), encoded by k79_147_9 or (k79_103_70 and k79_125_112). Rhea 10260, 10261; MetaNetX MNXR101505.
- H+ [periplasm] + Sodium [cytosol] => H+ [cytosol] + Sodium [periplasm]. Sodium transport out via proton antiport (cytoplasm to periplasm), encoded by k79_21_97 or k79_3_2 or k79_50_1. Rhea 29419, 29420; MetaNetX MNXR101803.
- Ammonium [periplasm] <=> Ammonium [cytosol]. Ammonia reversible transport (periplasm), encoded by k79_134_134 (can also be spontaneous). Rhea 28747, 28748; MetaNetX MNXR101950.
- O2 [periplasm] <=> O2 [cytosol]. O2 transport via diffusion (periplasm), spontaneous (no gene). MetaNetX MNXR102090.
- Phosphate [cytosol] => Phosphate [periplasm]. Phosphate export via facillated diffusion (periplasm), encoded by k79_71_33.
- ATP [cytosol] + H2O [cytosol] + Phosphate [periplasm] => ADP [cytosol] + H+ [cytosol] + 2 Phosphate [cytosol]. Phosphate transport via ABC system (uptake, periplasm) (EC 3.6.3.27), encoded by (k79_69_10 and k79_69_9) or (k79_69_10 and k79_69_8 and k79_69_9) or (k79_69_10 and k79_69_7 and k79_69_8 and k79_69_9). Rhea 24440, 24441; MetaNetX MNXR102870.
- ATP [cytosol] + H2O [cytosol] + Salmochelin-S4-Fe-III [periplasm] => ADP [cytosol] + H+ [cytosol] + Phosphate [cytosol] + Salmochelin-S4-Fe-III [cytosol]. Salmochelin S4 Fe III transport via ABC system periplasm, encoded by (k79_103_26 and k79_103_88 and k79_103_89 and k79_103_91) or (k79_103_88 and k79_103_89 and k79_103_90 and k79_103_91). MetaNetX MNXR104256.
- Reduced riboflavin + 2 Salmochelin-S4-Fe-III => 2 Fe2+ + 4 H+ + Riboflavin C17H20N4O6 + 2 Salmochelin-S4 in the cytosol. Salmochelin S4 Fe III reduction Fe III unloading, no gene assigned. MetaNetX MNXR104255.
- H+ [periplasm] + Salmochelin-S4 [periplasm] => H+ [cytosol] + Salmochelin-S4 [extracellular space]. Salmochelin S4 transport secretion periplasm, no gene assigned. MetaNetX MNXR104261.
- Selenite [extracellular space] <=> Selenite [cytosol]. Selenite transport via diffusion, cytosol, no gene assigned. Rhea 34891, 34892; MetaNetX MNXR104325.
- ATP [cytosol] + H2O [cytosol] + Selenate [periplasm] => ADP [cytosol] + H+ [cytosol] + Phosphate [cytosol] + Selenate [cytosol]. Selenatenate transport via ABC system (periplasm), encoded by k79_45_58 or (k79_134_45 and k79_45_58) or (k79_134_45 and k79_71_32) or (k79_140_86 and k79_73_20).
- Selenate [extracellular space] <=> Selenate [cytosol]. SELt, no gene assigned.
- 2 H+ [periplasm] + Selenate [periplasm] => 2 H+ [cytosol] + Selenate [cytosol]. Selenate transport via proton symport (periplasm), encoded by k79_134_45 and k79_71_32. MetaNetX MNXR104328.
- ATP [cytosol] + H2O [cytosol] + Selenite [periplasm] => ADP [cytosol] + H+ [cytosol] + Phosphate [cytosol] + Selenite [cytosol]. Selenite ABC transporter (periplasm), encoded by k79_134_45 and k79_71_32.
- H+ [periplasm] + Selenite [periplasm] => H+ [cytosol] + Selenite [cytosol]. Selenite transport via proton symport (periplasm), encoded by k79_134_45 and k79_71_32. MetaNetX MNXR104445.
- H+ [periplasm] + Sulfate [periplasm] => H+ [cytosol] + Sulfate [cytosol]. Sulfate transport in via proton symport (periplasm to cytoplasm), encoded by k79_110_54. Rhea 28574, 28575; MetaNetX MNXR104466.
- ATP [cytosol] + H2O [cytosol] + Sulfate [periplasm] => ADP [cytosol] + H+ [cytosol] + Phosphate [cytosol] + Sulfate [cytosol]. Sulfate transport via ABC system (periplasm) (EC 3.6.3.25), encoded by k79_108_65 or k79_134_45 or (k79_134_45 and k79_158_43) or (k79_134_45 and k79_45_58) or (k79_134_45 and k79_71_32) or (k79_134_45 and k79_82_23). Rhea 10192, 10193; MetaNetX MNXR104655.
- ATP [cytosol] + H2O [cytosol] + Thiosulfate [periplasm] => ADP [cytosol] + H+ [cytosol] + Phosphate [cytosol] + Thiosulfate [cytosol]. Thiosulfate transport via ABC system (periplasm) (EC 3.6.3.25), encoded by k79_108_65 or (k79_134_45 and k79_45_58) or (k79_134_45 and k79_71_32) or (k79_134_45 and k79_82_23). Rhea 29871, 29872; MetaNetX MNXR104964.
- ATP [cytosol] + Cadmium [cytosol] + H2O [cytosol] => ADP [cytosol] + Cadmium [periplasm] + H+ [cytosol] + Phosphate [cytosol]. Cadmium (Cd+2) ABC transporter (periplasm) (EC 3.6.3.3, 3.6.3.46), encoded by k79_118_19. Rhea 12132, 12133; MetaNetX MNXR96495.
- Cadmium [periplasm] => Cadmium [cytosol]. Cadmium (+2) transport in via permease (no H+), no gene assigned. Rhea 28707, 28708; MetaNetX MNXR96499.
- Cadmium [cytosol] + H+ [periplasm] => Cadmium [periplasm] + H+ [cytosol]. Cadmium (Cd+2) transport out via proton antiport (periplasm), encoded by k79_134_79. Rhea 28739, 28740; MetaNetX MNXR96497.
- 2 Chloride [cytosol] + H+ [periplasm] => 2 Chloride [periplasm] + H+ [cytosol]. Chloride transport out via proton antiport (2:1) (periplasm), encoded by k79_131_14. Rhea 29567, 29568; MetaNetX MNXR96796.
- Chloride [periplasm] => Chloride [cytosol]. Chloride ion transport in via diffusion (periplasm), no gene assigned.
- ATP [cytosol] + Co2+ [cytosol] + H2O [cytosol] => ADP [cytosol] + Co2+ [periplasm] + H+ [cytosol] + Phosphate [cytosol]. Cobalt (Co+2) ABC transporter (periplasm), encoded by k79_118_19 or (k79_58_4 and k79_58_6). Rhea 32779, 32780; MetaNetX MNXR96819.
- ATP [cytosol] + Co2+ [periplasm] + H2O [cytosol] => ADP [cytosol] + Co2+ [cytosol] + H+ [cytosol] + Phosphate [cytosol]. Cobalt II transport via ABC system periplasm I, encoded by k79_58_4 or k79_58_5 or (k79_58_4 and k79_58_6). Rhea 32779, 32780; MetaNetX MNXR96862.
- Co2+ [cytosol] + H+ [periplasm] => Co2+ [periplasm] + H+ [cytosol]. Cobalt (Co+2) transport out via proton antiport (periplasm), encoded by k79_134_79. MetaNetX MNXR96820.
- H+ [periplasm] + Potassium [periplasm] => H+ [cytosol] + Potassium [cytosol]. Potassium transport in via proton symport (periplasm), encoded by k79_147_56 or k79_85_3. Rhea 28490, 28491; MetaNetX MNXR100951.
- H+ [periplasm] + Potassium [cytosol] => H+ [cytosol] + Potassium [periplasm]. Potassium transport out via proton antiport (periplasm), encoded by k79_123_32 or k79_3_2. Rhea 29467, 29468; MetaNetX MNXR100939.
- H+ [periplasm] + Manganese [cytosol] => H+ [cytosol] + Manganese [periplasm]. Manganese (Mn+2) transport out via proton antiport (periplasm), encoded by k79_134_79. MetaNetX MNXR101669.
- ATP [cytosol] + H2O [cytosol] + Manganese [periplasm] => ADP [cytosol] + H+ [cytosol] + Manganese [cytosol] + Phosphate [cytosol]. Manganese Mn2 transport via ABC system periplasm (EC 3.6.3.35), encoded by k79_125_157 or k79_134_61 or k79_147_47 or (k79_123_51 and k79_147_43) or (k79_125_157 and k79_147_43) or (k79_147_46 and k79_147_47 and k79_147_48). Rhea 17365, 17366; MetaNetX MNXR101680.
- ATP [cytosol] + H2O [cytosol] + Nickel [cytosol] => ADP [cytosol] + H+ [cytosol] + Nickel [periplasm] + Phosphate [cytosol]. Nickle (Ni+2) ABC transporter (periplasm) (EC 3.6.3.24), encoded by k79_118_19. Rhea 15557, 15558; MetaNetX MNXR101955.
- ATP [cytosol] + H2O [cytosol] + Nickel [periplasm] => ADP [cytosol] + H+ [cytosol] + Nickel [cytosol] + Phosphate [cytosol]. Nickel transport via ABC system (uptake, periplasm) (EC 3.6.3.24), encoded by k79_131_61 or k79_58_5 or (k79_108_20 and k79_108_21) or (k79_108_20 and k79_131_59) or (k79_108_21 and k79_108_22) or (k79_58_4 and k79_58_6) or (k79_108_21 and k79_108_22 and k79_108_93). Rhea 15557, 15558; MetaNetX MNXR101959.
- H+ [periplasm] + Nickel [cytosol] => H+ [cytosol] + Nickel [periplasm]. Nickle (Ni+2) transport out via proton antiport (periplasm), encoded by k79_134_79. MetaNetX MNXR101956.
- ATP [cytosol] + H2O [cytosol] + Zinc [cytosol] => ADP [cytosol] + H+ [cytosol] + Phosphate [cytosol] + Zinc [periplasm]. Zinc (Zn+2) ABC transporter, efflux (periplasm) (EC 3.6.3.5), encoded by k79_118_19. Rhea 20621, 20622; MetaNetX MNXR105277.
- ATP [cytosol] + H2O [cytosol] + Zinc [periplasm] => ADP [cytosol] + H+ [cytosol] + Phosphate [cytosol] + Zinc [cytosol]. Zinc (Zn+2) transport via ABC system (periplasm) (EC 3.6.3.5), encoded by k79_134_61 or k79_147_46 or (k79_108_93 and k79_147_48) or (k79_134_61 and k79_147_46) or (k79_147_46 and k79_147_47) or (k79_147_46 and k79_147_47 and k79_147_48). Rhea 29795, 29796; MetaNetX MNXR105281.
- H+ [periplasm] + Zinc [cytosol] => H+ [cytosol] + Zinc [periplasm]. Zinc (Zn+2) transport out via proton antiport (periplasm), encoded by k79_134_79. Rhea 28839, 28840; MetaNetX MNXR105278.